One subsystem of Path2Models BMID000000140920, a genome-scale metabolic model of Rahnella aquatilis (strain ATCC 33071 / DSM 4594 / JCM 1683 / NBRC 105701 / NCIMB 13365 / CIP 78.65): 15 reactions and 11 genes.
The model assigns no subsystems; reactions are grouped by the KEGG pathway of their KEGG reaction, so a group may be only a fragment of its pathway. Arrows are two-way because the pipeline did not curate directions.

1. 3-Hydroxyisopentyl-CoA hydro-lyase, EC 4.2.1.17
   H2O + 3-methylbut-2-enoyl-CoA <=> 3-hydroxyisovaleryl-CoA  (intracellular)
   Genes: Rahaq2_1281 or Rahaq2_2102 or Rahaq2_4267

2. (2S,3S)-3-Hydroxy-2-methylbutanoyl-CoA hydro-liase, EC 4.2.1.17
   H2O + 2-methylbut-2-enoyl-CoA <=> (2S,3S)-3-hydroxy-2-methylbutanoyl-CoA(4-)  (intracellular)
   Genes: Rahaq2_1281 or Rahaq2_2102 or Rahaq2_4267

3. (2S,3S)-3-hydroxy-2-methylbutanoyl-CoA:NAD+ oxidoreductase, EC 1.1.1.178, 1.1.1.35
   H(+) + NADH(2-) + 2-methylacetoacetyl-CoA(4-) <=> (2S,3S)-3-hydroxy-2-methylbutanoyl-CoA(4-) + NAD(+)  (intracellular)
   Genes: Rahaq2_1281 or Rahaq2_4267

4. enzyme N6-(dihydrolipoyl)lysine:NAD+ oxidoreductase, EC 1.8.1.4
   H(+) + NADH(2-) + Enzyme N6-(lipoyl)lysine <=> dihydrolipoylprotein + NAD(+)  (intracellular)
   Genes: Rahaq2_3799 or Rahaq2_3179 or Rahaq2_3180 or Rahaq2_3800 or Rahaq2_3801

5. (S)-2-methylbutanoyl-CoA:enzyme N6-(dihydrolipoyl)lysine S-(2-methylbutanoyl)transferase, EC 2.3.1.168
   dihydrolipoylprotein + 2-methylbutanoyl-CoA <=> CoA + [Dihydrolipoyllysine-residue (2-methylpropanoyl)transferase] S-(2-methylbutanoyl)dihydrolipoyllysine  (intracellular)
   Genes: Rahaq2_3799

6. R07604, EC 1.2.4.4
   H(+) + [Dihydrolipoyllysine-residue (2-methylpropanoyl)transferase] S-(2-methylbutanoyl)dihydrolipoyllysine + Thiamine diphosphate <=> 2-Methyl-1-hydroxybutyl-TPP + Enzyme N6-(lipoyl)lysine  (intracellular)
   Genes: Rahaq2_3799

7. R07603, EC 1.2.4.4
   2 H(+) + (S)-3-methyl-2-oxovalerate + Thiamine diphosphate <=> CO(2) + 2-Methyl-1-hydroxybutyl-TPP  (intracellular)
   Genes: Rahaq2_3799

8. 3-Hydroxy-2-methylpropanoate:NAD+ oxidoreductase, EC 1.1.1.31, 1.1.1.35
   3-hydroxy-2-isobutyrate + NAD(+) <=> H(+) + NADH(2-) + (S)-methylmalonate semialdehyde  (intracellular)
   Genes: Rahaq2_1281 or Rahaq2_4267

9. L-leucine:NAD+ oxidoreductase (deaminating), EC 1.4.1.9
   H(+) + NADH(2-) + NH4(+) + 4-methyl-2-oxopentanoate <=> L-leucine zwitterion + H2O + NAD(+)  (intracellular)
   Genes: Rahaq2_4386

10. L-Leucine:2-oxoglutarate aminotransferase, EC 2.6.1.42, 2.6.1.6, 2.6.1.67
   4-methyl-2-oxopentanoate + L-glutamate <=> L-leucine zwitterion + 2-oxoglutarate  (intracellular)
   Genes: Rahaq2_4386

11. L-Valine:2-oxoglutarate aminotransferase, EC 2.6.1.42, 2.6.1.6
   3-methyl-2-oxobutanoate + L-glutamate <=> L-valine zwitterion + 2-oxoglutarate  (intracellular)
   Genes: Rahaq2_4386 or Rahaq2_0012 or Rahaq2_1332

12. L-Isoleucine:2-oxoglutarate aminotransferase, EC 2.6.1.42, 2.6.1.67
   2-oxoglutarate + L-isoleucine zwitterion <=> (S)-3-methyl-2-oxovalerate + L-glutamate  (intracellular)
   Genes: Rahaq2_4386

13. L-Isoleucine:oxygen oxidoreductase (deaminating), EC 1.4.3.2
   H2O + L-isoleucine zwitterion + dioxygen <=> NH4(+) + hydrogen peroxide + (S)-3-methyl-2-oxovalerate  (intracellular)
   Genes: Rahaq2_4386

14. L-Valine:NAD+ oxidoreductase(deaminating), EC 1.4.1.23, 1.4.1.9
   H(+) + NADH(2-) + NH4(+) + 3-methyl-2-oxobutanoate <=> L-valine zwitterion + H2O + NAD(+)  (intracellular)
   Genes: Rahaq2_0012 or Rahaq2_1332 or Rahaq2_4386

15. (S)-3-Hydroxyisobutyryl-CoA hydro-lyase, EC 4.2.1.17
   H2O + methacrylyl-CoA <=> (S)-3-hydroxyisobutyryl-CoA  (intracellular)
   Genes: Rahaq2_1281 or Rahaq2_2102 or Rahaq2_4267

Subsystem: Valine, leucine and isoleucine degradation